Pathway: Sulfur cycle - Bacillus thuringiensis serovar kurstaki HD73
KEGG pathway btt01320
Organism: Bacillus thuringiensis serovar kurstaki HD73 (Prokaryotes > Bacteria > Bacilli > Bacillus)
Genes are placed on KEGG's reference pathway by orthology. The organism may not use every step.
Class: Pathway map

## Assimilatory sulfate reduction, sulfate => H2S (module M00176, partly present)
(1) Sulfate => Adenylyl sulfate. ATP + Sulfate <=> Diphosphate + Adenylyl sulfate (R00529, EC 2.7.7.4). Catalysed by sulfate adenylyltransferase: HD73_1652.
(2) Adenylyl sulfate => 3'-Phosphoadenylyl sulfate. ATP + Adenylyl sulfate <=> ADP + 3'-Phosphoadenylyl sulfate (R00509, EC 2.7.1.25). Catalysed by adenylylsulfate kinase: HD73_1653.
(3) 3'-Phosphoadenylyl sulfate => Sulfite. Thioredoxin + 3'-Phosphoadenylyl sulfate <=> Thioredoxin disulfide + Sulfite + Adenosine 3',5'-bisphosphate (R02021, EC 1.8.4.8). Catalysed by phosphoadenosine phosphosulfate reductase: HD73_1651.
(4) Sulfite => Hydrogen sulfide. Hydrogen sulfide + 3 NADP+ + 3 H2O <=> Sulfite + 3 NADPH + 3 H+ (R00858, EC 1.8.1.2). Catalysed by sulfite reductase (NADPH) flavoprotein alpha-component: HD73_5061.

## Further reactions
  Hydrogen sulfide => L-Cysteine. O-Acetyl-L-serine + Hydrogen sulfide <=> L-Cysteine + Acetate (R00897, EC 2.5.1.47). Catalysed by cysteine synthase: HD73_0067, HD73_2012.

## Other genes on the map
  HD73_0161: DoxX [K16937; EC 1.8.5.2]
  HD73_4655: hypothetical protein [K16937; EC 1.8.5.2]

## Modules complete in this genome
  Cysteine biosynthesis, serine => cysteine (M00021)
